Path2Models BMID000000141084: Styrene degradation
Organism: Stackebrandtia nassauensis (strain DSM 44728 / NRRL B-16338 / NBRC 102104 / LLR-40K-21)
7 reactions and 11 genes.
The model assigns no subsystems; reactions are grouped by the KEGG pathway of their KEGG reaction, so a group may be only a fragment of its pathway. Arrows are two-way because the pipeline did not curate directions.

reaction | equation | compartment | EC | gene rule | PMID
Homogentisate:oxygen 1,2-oxidoreductase (decyclizing) | H(+) + 4-maleylacetoacetate <-> homogentisate + dioxygen | intracellular | 1.13.11.5 | Snas_6468 or MetaCyc_GHHC_6521_MONOMER | -
4-fumarylacetoacetate fumarylhydrolase | H2O + 4-fumarylacetoacetate(2-) <-> H(+) + acetoacetate + fumarate(2-) | intracellular | 3.7.1.2 | Snas_6470 or MetaCyc_GHHC_6523_MONOMER | -
2-phenylacetamide amidohydrolase | H(+) + H2O + 2-phenylacetamide <-> H(+) + NH4(+) + phenylacetate | intracellular | 3.5.1.4 | Snas_1500 | -
R05551 | H2O + acrylamide <-> acrylate + NH4(+) | intracellular | 3.5.1.4, 3.5.1.49 | Snas_1500 or MetaCyc_GHHC_809_MONOMER or MetaCyc_GHHC_1515_MONOMER or MetaCyc_GHHC_1928_MONOMER or MetaCyc_GHHC_3300_MONOMER | -
R05509 | acetate + acryloyl-CoA(4-) <-> acrylate + acetyl-CoA(4-) | intracellular | 2.8.3.12 | Snas_2327 or Snas_2328 | -
Acrylonitrile aminohydrolase | H(+) + 2 H2O + acrylonitrile <-> H(+) + acrylate + NH4(+) | intracellular | 3.5.5.1, 3.5.5.5, 3.5.5.7 | - | -
acrylamide hydro-lyase | H2O + acrylonitrile <-> acrylamide | intracellular | 4.2.1.66, 4.2.1.84 | - | -